One subsystem of 1780380.0 (lanl/friendlyNets), a genome-scale metabolic model of Eubacteriaceae bacterium CHKCI004: 15 reactions and 9 genes.
The model file names no subsystems; reactions are grouped by the subsystem or pathway that their identifiers have in BiGG, VMH, KEGG or MetaCyc, so a group may be only a fragment of its pathway.

1. Nicotinamide ribonucleotide phosphohydrolase, EC 3.1.3.5
   Nicotinamide ribonucleotide + H2O → N-Ribosylnicotinamide + Phosphate  (cytosol)
   Genes: MCL1802759.1 or MCL1803417.1

2. N-Ribosylnicotinamide:orthophosphate ribosyltransferase, EC 2.4.2.1
   Phosphate + N-Ribosylnicotinamide ⇌ H+ + Nicotinamide + Ribose 1-phosphate  (cytosol)
   Genes: MCL1803994.1

3. Nicotinamide amidohydrolase, EC 3.5.1.19, 3.5.1.4
   Nicotinamide + H2O → Niacin + NH3  (cytosol)
   Genes: MCL1803886.1

4. nicotinic acid mononucleotide pyrophosphorylase, EC 2.4.2.11, 6.3.4.21
   H2O + ATP + PRPP + Niacin → ADP + Phosphate + PPi + H+ + Nicotinate ribonucleotide  (cytosol)
   Genes: MCL1802581.1

5. Nicotinate D-ribonucleotide phosphohydrolase, EC 3.1.3.5
   Nicotinate ribonucleotide + H2O → Nicotinate D-ribonucleoside + Phosphate  (cytosol)
   Genes: MCL1802759.1 or MCL1803417.1

6. Nicotinate D-ribonucleoside:orthophosphate ribosyltransferase, EC 2.4.2.1
   Phosphate + Nicotinate D-ribonucleoside ⇌ H+ + Niacin + Ribose 1-phosphate  (cytosol)
   Genes: MCL1803994.1

7. Nicotinate D-ribonucleotide:diphosphate phosphoribosyltransferase, EC 2.4.2.11
   PPi + Nicotinate ribonucleotide ⇌ PRPP + Niacin  (cytosol)
   Genes: MCL1802581.1

8. Nicotinate-nucleotide:pyrophosphate phosphoribosyltransferase (carboxylating), EC 2.4.2.19
   H+ + PRPP + Quinolinate → CO2 + PPi + Nicotinate ribonucleotide  (cytosol)

9. Nicotinamide-D-ribonucleotide amidohydrolase, EC 3.5.1.42
   H2O + Nicotinamide ribonucleotide ⇌ NH3 + Nicotinate ribonucleotide  (cytosol)
   Genes: MCL1802722.1

10. ATP:nicotinamide-nucleotide adenylyltransferase, EC 2.7.7.1, 2.7.7.18
   ATP + Nicotinate ribonucleotide ⇌ Deamido-NAD + PPi  (cytosol)
   Genes: MCL1802375.1

11. deamido-NAD+:ammonia ligase (AMP-forming), EC 6.3.1.5, 6.3.5.1
   ATP + NH3 + Deamido-NAD → NAD + PPi + AMP + 2 H+  (cytosol)
   Genes: MCL1804106.1

12. ATP:nicotinamide-nucleotide adenylyltransferase, EC 2.7.7.1, 2.7.7.18
   ATP + Nicotinamide ribonucleotide → NAD + PPi  (cytosol)
   Genes: MCL1802375.1

13. ATP:NAD+ 2'-phosphotransferase, EC 2.7.1.23
   ATP + NAD → NADP + ADP + H+  (cytosol)
   Genes: MCL1803210.1

14. L-aspartate:NADP+ oxidoreductase (deaminating), EC 1.4.1.21
   NADP + L-Aspartate → NADPH + 2 H+ + Iminoaspartate  (cytosol)

15. glycerone phosphate:iminosuccinate alkyltransferase (cyclizing), EC 2.5.1.72
   Iminoaspartate + Glycerone-phosphate → 2 H2O + Phosphate + Quinolinate  (cytosol)

Genes: MCL1802759.1, MCL1803417.1, MCL1802722.1, MCL1803886.1, MCL1802375.1, MCL1803994.1, MCL1802581.1, MCL1803210.1, MCL1804106.1

Subsystem: Nicotinate and nicotinamide metabolism